Cardiolipin Biosynthesis CL(8:0/10:0/19:0/22:0) (SMP0667307)

Organism: Rattus norvegicus
Category: Metabolite Pathway / Metabolic
Propagated by homology from SMP0226372

Summary:
Cardiolipin (CL) is an important component of the inner mitochondrial membrane where it constitutes about 20% of the total lipid composition. It is essential for the optimal function of numerous enzymes that are involved in mitochondrial energy metabolism (Wikipedia). Cardiolipin biosynthesis occurs mainly in the mitochondria, but there also exists an alternative synthesis route for CDP-diacylglycerol that takes place in the endoplasmic reticulum. This second route may supplement this pathway. All membrane-localized enzymes are coloured dark green in the image. First, dihydroxyacetone phosphate (or glycerone phosphate) from glycolysis is used by the cytosolic enzyme glycerol-3-phosphate dehydrogenase [NAD(+)] to synthesize sn-glycerol 3-phosphate. Second, the mitochondrial outer membrane enzyme glycerol-3-phosphate acyltransferase esterifies an acyl-group to the sn-1 position of sn-glycerol 3-phosphate to form 1-acyl-sn-glycerol 3-phosphate (lysophosphatidic acid or LPA). Third, the enzyme 1-acyl-sn-glycerol-3-phosphate acyltransferase converts LPA into phosphatidic acid (PA or 1,2-diacyl-sn-glycerol 3-phosphate) by esterifying an acyl-group to the sn-2 position of the glycerol backbone. PA is then transferred to the inner mitochondrial membrane to continue cardiolipin synthesis. Fourth, magnesium-dependent phosphatidate cytidylyltransferase catalyzes the conversion of PA into CDP-diacylglycerol. Fifth, CDP-diacylglycerol--glycerol-3-phosphate 3-phosphatidyltransferase synthesizes phosphatidylglycerophosphate (PGP). Sixth, phosphatidylglycerophosphatase and protein-tyrosine phosphatase dephosphorylates PGP to form phosphatidylglycerol (PG). Last, cardiolipin synthase catalyzes the synthesis of cardiolipin by transferring a phosphatidyl group from a second CDP-diacylglycerol to PG. It requires a divalent metal cation cofactor.

References:
PMID 15057822, PMID 22673903, PMID 15489334, PMID 15632090